645462.3 (emmamglass/PATHGENN): Glycerolipid metabolism
Organism: Clostridioides difficile CD196
7 reactions and 14 genes.
The model file names no subsystems; reactions are grouped by the subsystem or pathway that their identifiers have in BiGG, VMH, KEGG or MetaCyc, so a group may be only a fragment of its pathway.
The model names genes by KEGG entries, such as cck:Ccar_06355. These are probably homologs, not this organism's own genes.

1. Monoacylglycerol Acylhydrolase (rxn15667_c), EC 3.1.1.23, 3.1.1.79
   Glyceride + H2O <-> Carboxylic acid + H+ + Glycerol  (cytosol)
   Genes: cck:Ccar_06355 or pob:LPB03_09055

2. ATP:glycerol 3-phosphotransferase (rxn00615_c), EC 2.7.1.30
   Glycerol + ATP <-> ADP + H+ + Glycerol-3-phosphate  (cytosol)
   Genes: cdc:CD196_1250 or cdc:CD196_0688

3. Acyl-Coa:1,2-Diacyl-Sn-Glycerol O-Acyltransferase (rxn06145_c), EC 2.3.1.20
   Triglyceride + CoA <-> Acyl-CoA + 1,2-Diacyl-sn-glycerol  (cytosol)
   Genes: sals:SLNWT_5536

4. ATP:1,2-diacylglycerol 3-phosphotransferase (rxn06139_c), EC 2.7.1.107
   1,2-Diacyl-sn-glycerol + ATP <-> 1,2-diacyl-sn-glycerol 3-phosphate + ADP + H+  (cytosol)
   Genes: pdc:CDIF630_02283 or cdf:CD630_24390 or apr:Apre_0330

5. UDPglucose:1,2-diacylglycerol 3-D-glucosyltransferase (rxn06219_c), EC 2.4.1.157, 2.4.1.336
   UDP-glucose + 1,2-Diacyl-sn-glycerol <-> Glcbeta1->3acyl2Gro + UDP  (cytosol)
   Genes: tnr:Thena_0183 or cdc:CD196_1208 or cdc:CD196_0019 or tur:AT726_09390 or mpz:Marpi_0366

6. Diglucosyl diacylglycerol synthase (rxn06671_c), EC 2.4.1.-, 2.4.1.315
   UDP-glucose + Glcbeta1->3acyl2Gro <-> Diglucosyl-diacylglycerol + UDP  (cytosol)
   Genes: cdc:CD196_1208 or cdc:CD196_0019 or tur:AT726_09390

7. D-Glyceraldehyde:Nad+ Oxidoreductase (rxn32139_c), EC 1.2.1.3
   D-Glyceraldehyde + H2O + NAD -> NADH + 2 H+ + Glycerate  (cytosol)
   Genes: cdc:CD196_2070

Genes: pdc:CDIF630_02283, cdf:CD630_24390, apr:Apre_0330, cdc:CD196_1250, cdc:CD196_0688, cck:Ccar_06355, pob:LPB03_09055, sals:SLNWT_5536, tnr:Thena_0183, cdc:CD196_1208, cdc:CD196_0019, tur:AT726_09390, mpz:Marpi_0366, cdc:CD196_2070